AGORA2 Enterococcus faecalis B1696: Valine, leucine, and isoleucine metabolism
Organism: Enterococcus faecalis B1696
14 reactions and 7 genes.

1. (S)-2-methylbutanoyl-CoA:enzyme N6-(dihydrolipoyl)lysine S-(2-methylbutanoyl)transferase, EC 2.3.1.168
   2-methylbutanoyl-CoA(4-) + dihydrolipoamide <=> S-(2-Methylbutanoyl)-dihydrolipoamide + CoA  (cytosol)
   Genes: S9G_RS12200
   MetaNetX MNXR80058

2. 3-methylbutanoyl-CoA:enzyme N6-(dihydrolipoyl)lysine, EC 2.3.1.168
   dihydrolipoamide + Isovaleryl-CoA <=> S-(2-Methylbutanoyl)-dihydrolipoamide + CoA  (cytosol)
   Genes: S9G_RS12200
   MetaNetX MNXR80105

3. LPAMMBT2, EC 1.2.4.4
   2-Methyl-1-hydroxybutyl-TPP + lipoamide <=> S-(2-Methylbutanoyl)-dihydrolipoamide + Thiamine diphosphate  (cytosol)
   Genes: S9G_RS12205 and S9G_RS12210
   MetaNetX MNXR80309

4. Branched-chain alpha-keto acid dehydrogenase, E1 component, beta subunit (EC 1.2.4.4)
   3-methyl-2-oxobutanoate + H+ + Thiamine diphosphate => 2-Methyl-1-hydroxypropyl-TPP + CO2  (cytosol)
   Genes: S9G_RS12210 and S9G_RS12205
   MetaNetX MNXR75110

5. LPAMMPT, EC 1.2.4.4
   2-Methyl-1-hydroxypropyl-TPP + lipoamide <=> S-(2-Methylpropanoyl)-dihydrolipoamide + Thiamine diphosphate  (cytosol)
   Genes: S9G_RS12210 and S9G_RS12205
   MetaNetX MNXR80306

6. 2-methylpropanoyl-coa[c]:enzyme N6-(dihydrolipoyl)lysine, EC 2.3.1.168
   dihydrolipoamide + isobutyryl-CoA(4-) <=> S-(2-Methylpropanoyl)-dihydrolipoamide + CoA  (cytosol)
   Genes: S9G_RS12200
   MetaNetX MNXR79575

7. 3 methyl 2 oxopentanoate decarboxylase, EC 1.2.4.4
   3-methyl-2-oxopentanoate + H+ + Thiamine diphosphate => 2-Methyl-1-hydroxybutyl-TPP + CO2  (cytosol)
   Genes: S9G_RS12210 and S9G_RS12205
   MetaNetX MNXR80308

8. 4-methyl-2-oxopentanoate decarboxylase, EC 1.2.4.4
   4-methyl-2-oxopentanoate + H+ + Thiamine diphosphate => 3-Methyl-1-hydroxybutyl-TPP + CO2  (cytosol)
   Genes: S9G_RS12210 and S9G_RS12205
   MetaNetX MNXR75112

9. LPAMMBT, EC 1.2.4.4
   3-Methyl-1-hydroxybutyl-TPP + lipoamide <=> S-(3-Methylbutanoyl)-dihydrolipoamide + Thiamine diphosphate  (cytosol)
   Genes: S9G_RS12210 and S9G_RS12205
   MetaNetX MNXR80307

10. pyruvatethiamin diphosphate acetaldehydetransferase, EC 2.2.1.6
   H+ + Pyruvate + Thiamine diphosphate => CO2 + Hydroxy ethyl Thiamin diphosphate  (cytosol)
   Genes: S9G_RS10060 or (S9G_RS10750 and S9G_RS10755)
   MetaNetX MNXR73600

11. Lipoamide synthase, EC 1.2.4.1
   S-Acetyldihydrolipoamide + Thiamine diphosphate => Hydroxy ethyl Thiamin diphosphate + lipoamide  (cytosol)
   Genes: S9G_RS10750 and S9G_RS10755
   MetaNetX MNXR79609

12. Isoleucine Transaminase, EC 2.6.1.42
   2-Oxoglutarate + L-isoleucine <=> 3-methyl-2-oxopentanoate + L-glutamate  (cytosol)
   Genes: 1157349.3.1714_18.peg
   Rhea 24804; KEGG R02199; MetaNetX MNXR96228

13. Leucine Transaminase, EC 2.6.1.42, 2.6.1.6, 2.6.1.67
   2-Oxoglutarate + L-leucine <=> 4-methyl-2-oxopentanoate + L-glutamate  (cytosol)
   Genes: 1157349.3.1714_18.peg
   Rhea 18324; KEGG R01090; MetaNetX MNXR96229

14. Valine Transaminase, EC 2.6.1.42, 2.6.1.6
   2-Oxoglutarate + L-valine <=> 3-methyl-2-oxobutanoate + L-glutamate  (cytosol)
   Genes: 1157349.3.1714_18.peg
   KEGG R01214; MetaNetX MNXR96230

Genes: S9G_RS12200, S9G_RS12210, S9G_RS12205, S9G_RS10060, S9G_RS10750, S9G_RS10755, 1157349.3.1714_18.peg